iMF721_SMBL3FBC2 (mdziurzynski/tac125-metabolic-model): Glycolysis / Gluconeogenesis
Organism: an organism or community that the file does not name
19 reactions and 24 genes.
The model file names no subsystems; reactions are grouped by the subsystem or pathway that their identifiers have in BiGG, VMH, KEGG or MetaCyc, so a group may be only a fragment of its pathway.

1. D-Glyceraldehyde-3-phosphate:NAD+ oxidoreductase(phosphorylating), EC 1.2.1.13
   NAD + Phosphate + Glyceraldehyde3-phosphate <-> NADH + 1,3-Bisphospho-D-glycerate  (cytosol)
   Genes: PSHA_RS15740 or PSHA_RS06725

2. D-Glyceraldehyde-3-phosphate:NADP+ oxidoreductase(phosphorylating), EC 1.2.1.12
   NADP + Phosphate + Glyceraldehyde3-phosphate <-> NADPH + 1,3-Bisphospho-D-glycerate  (cytosol)
   Genes: PSHA_RS09360

3. ATP:3-phospho-D-glycerate 1-phosphotransferase, EC 2.7.2.3
   ATP + H+ + 3-Phosphoglycerate <-> ADP + 1,3-Bisphospho-D-glycerate  (cytosol)
   Genes: PSHA_RS02920

4. 2-Phospho-D-glycerate hydro-lyase, EC 4.2.1.11
   2-Phospho-D-glycerate <-> H2O + Phosphoenolpyruvate  (cytosol)
   Genes: PSHA_RS03625

5. ATP:pyruvate O2-phosphotransferase, EC 2.7.1.40
   ATP + Pyruvate <-> ADP + Phosphoenolpyruvate  (cytosol)
   Genes: PSHA_RS06915

6. alpha-D-Glucose 1-phosphate 1,6-phosphomutase, EC 5.4.2.5
   Glucose-1-phosphate <-> D-glucose-6-phosphate  (cytosol)
   Genes: PSHA_RS08015

7. alpha-D-Glucose 6-phosphate ketol-isomerase, EC 5.1.3.15
   D-glucose-6-phosphate <-> beta-D-Glucose 6-phosphate  (cytosol)
   Genes: PSHA_RS05650

8. beta-D-Glucose 6-phosphate ketol-isomerase, EC 5.3.1.9
   beta-D-Glucose 6-phosphate <-> D-fructose-6-phosphate  (cytosol)
   Genes: PSHA_RS05650

9. Ethanol:NAD+ oxidoreductase, EC 1.1.1.1
   NAD + Ethanol <-> NADH + H+ + Acetaldehyde  (cytosol)
   Genes: PSHA_RS10895 or PSHA_RS07330 or PSHA_RS17295

10. Acetaldehyde:NAD+ oxidoreductase, EC 1.2.1.5
   H2O + NAD + Acetaldehyde -> NADH + Acetate + 2 H+  (cytosol)
   Genes: PSHA_RS15910

11. Acetate:CoA ligase (AMP-forming), EC 6.2.1.1
   ATP + CoA + Acetate + H+ -> PPi + AMP + Acetyl-CoA  (cytosol)
   Genes: PSHA_RS03410

12. acetyl-CoA:enzyme N6-(dihydrolipoyl)lysine S-acetyltransferase, EC 2.3.1.12
   Acetyl-CoA + Dihydrolipoamide <-> CoA + S-Acetyldihydrolipoamide  (cytosol)
   Genes: PSHA_RS01935

13. 2-(alpha-Hydroxyethyl)thiamine diphosphate:lipoamide, EC 1.2.4.1
   Lipoamide + 2-Hydroxyethyl-ThPP <-> TPP + S-Acetyldihydrolipoamide  (cytosol)
   Genes: PSHA_RS01930

14. pyruvate:thiamin diphosphate acetaldehydetransferase, EC 1.2.4.1
   Pyruvate + TPP + H+ -> CO2 + 2-Hydroxyethyl-ThPP  (cytosol)
   Genes: (PSHA_RS13615 and PSHA_RS13620 and PSHA_RS01930) or (PSHA_RS17075 and PSHA_RS17070)

15. 2-Phospho-D-glycerate 2,3-phosphomutase, EC 5.4.2.4
   2-Phospho-D-glycerate <-> 3-Phosphoglycerate  (cytosol)
   Genes: PSHA_RS01815

16. alpha-D-Glucose 1-epimerase, EC 5.1.3.3
   D-Glucose <-> beta-D-Glucose  (cytosol)
   Genes: PSHA_RS08675

17. ATP:D-glucose 6-phosphotransferase, EC 2.7.1.1
   ATP + beta-D-Glucose -> ADP + beta-D-Glucose 6-phosphate  (cytosol)
   Genes: PSHA_RS06705

18. ATP:oxaloacetate carboxy-lyase (transphosphorylating), EC 4.1.1.49
   ATP + Oxaloacetate + H+ -> ADP + CO2 + Phosphoenolpyruvate  (cytosol)
   Genes: PSHA_RS01125

19. D-Glyceraldehyde-3-phosphate ketol-isomerase, EC 5.3.1.1
   Glyceraldehyde3-phosphate <-> Glycerone-phosphate  (cytosol)
   Genes: PSHA_RS04260

Genes: PSHA_RS13615, PSHA_RS13620, PSHA_RS01930, PSHA_RS17075, PSHA_RS17070, PSHA_RS15740, PSHA_RS06725, PSHA_RS03625, PSHA_RS03410, PSHA_RS06705, PSHA_RS08015, PSHA_RS10895, PSHA_RS07330, PSHA_RS17295, PSHA_RS01935, PSHA_RS01815, PSHA_RS08675, PSHA_RS15910, PSHA_RS05650, PSHA_RS06915, PSHA_RS09360, PSHA_RS01125, PSHA_RS02920, PSHA_RS04260